One subsystem of B_fragilis_HM_711 (behzadk/ParaGEM), a genome-scale metabolic model of an organism or community that the file does not name: 38 reactions and 21 genes.
The model file names no subsystems; reactions are grouped by the subsystem or pathway that their identifiers have in BiGG, VMH, KEGG or MetaCyc, so a group may be only a fragment of its pathway.

1. Acetaldehyde reversible transport
   Acetaldehyde [extracellular space] ⇌ Acetaldehyde [cytosol]
   Genes: none (spontaneous)

2. Acetate reversible transport via proton symport
   Acetate [extracellular space] + H+ [extracellular space] ⇌ Acetate [cytosol] + H+ [cytosol]

3. Adenine transport in via proton symport
   Adenine [extracellular space] + H+ [extracellular space] → Adenine [cytosol] + H+ [cytosol]
   Genes: EIY91684_1

4. L alanine reversible transport via proton symport
   L-Alanine [extracellular space] + H+ [extracellular space] ⇌ L-Alanine [cytosol] + H+ [cytosol]
   Genes: EIY91687_1

5. D arabinose reversible transport
   D Arabinose [extracellular space] ⇌ D Arabinose [cytosol]

6. L arganine reversible transport via proton symport
   L-Arginine [extracellular space] + H+ [extracellular space] → L-Arginine [cytosol] + H+ [cytosol]
   Genes: EIY94371_1

7. L-asparate transport via proton symport (3 H)
   L-Aspartate [extracellular space] + 3 H+ [extracellular space] → L-Aspartate [cytosol] + 3 H+ [cytosol]
   Genes: EIY89034_1

8. Choline transport via proton symport
   Choline [extracellular space] + H+ [extracellular space] ⇌ Choline [cytosol] + H+ [cytosol]

9. Deoxyadenosine transport in via proton symport
   Deoxyadenosine [extracellular space] + H+ [extracellular space] → Deoxyadenosine [cytosol] + H+ [cytosol]
   Genes: EIY95547_1

10. Deoxycytidine transport in via proton symport
   Deoxycytidine [extracellular space] + H+ [extracellular space] → Deoxycytidine [cytosol] + H+ [cytosol]
   Genes: EIY95547_1

11. Deoxyguanosine transport in via proton symport
   Deoxyguanosine [extracellular space] + H+ [extracellular space] → Deoxyguanosine [cytosol] + H+ [cytosol]
   Genes: EIY95547_1

12. Deoxyinosine transport in via proton symport
   Deoxyinosine [extracellular space] + H+ [extracellular space] → Deoxyinosine [cytosol] + H+ [cytosol]
   Genes: EIY95547_1

13. D lactate transport via proton symport
   H+ [extracellular space] + D-Lactate [extracellular space] ⇌ H+ [cytosol] + D-Lactate [cytosol]
   Genes: EIY96926_1

14. Deoxyuridine transport in via proton symport
   Deoxyuridine [extracellular space] + H+ [extracellular space] → Deoxyuridine [cytosol] + H+ [cytosol]
   Genes: EIY95547_1

15. L-fucose transport via proton symport
   L-Fucose [extracellular space] + H+ [extracellular space] ⇌ L-Fucose [cytosol] + H+ [cytosol]
   Genes: EIY93896_1

16. Fumarate transport via proton symport (3 H)
   Fumarate [extracellular space] + 3 H+ [extracellular space] → Fumarate [cytosol] + 3 H+ [cytosol]
   Genes: EIY89034_1

17. D-glucose transport in via proton symport
   D-Glucose [extracellular space] + H+ [extracellular space] → D-Glucose [cytosol] + H+ [cytosol]
   Genes: EIY91972_1

18. Glycolate transport via proton symport, reversible
   Glycolate [extracellular space] + H+ [extracellular space] ⇌ Glycolate [cytosol] + H+ [cytosol]

19. Guanosine transport in via proton symport
   Guanosine [extracellular space] + H+ [extracellular space] → Guanosine [cytosol] + H+ [cytosol]
   Genes: EIY95547_1

20. Guanine reversible transport via proton symport
   Guanine [extracellular space] + H+ [extracellular space] → Guanine [cytosol] + H+ [cytosol]
   Genes: EIY91684_1

21. H2O transport via diffusion
   H2O [extracellular space] ⇌ H2O [cytosol]
   Genes: none (spontaneous)

22. H2St
   Hydrogen sulfide [extracellular space] ⇌ Hydrogen sulfide [cytosol]
   Genes: none (spontaneous)

23. Potassium reversible transport  via proton symport
   H+ [extracellular space] + Potassium [extracellular space] → H+ [cytosol] + Potassium [cytosol]
   Genes: EIY91730_1 or EIY92233_1 or EIY94815_1 or EIY95321_1 or (EIY95321_1 and EIY95322_1)

24. Lactose transport via proton symport
   H+ [extracellular space] + Lactose [extracellular space] ⇌ H+ [cytosol] + Lactose [cytosol]

25. Malate transport via proton symport (3 H)
   3 H+ [extracellular space] + L-Malate [extracellular space] → 3 H+ [cytosol] + L-Malate [cytosol]
   Genes: EIY89034_1

26. Maltotetraose transport via ABC system, EC 3.6.3
   ATP [cytosol] + H2O [cytosol] + Maltotetraose [extracellular space] → ADP [cytosol] + H+ [cytosol] + Maltotetraose [cytosol] + Phosphate [cytosol]

27. L methionine reversible transport via proton symport
   H+ [extracellular space] + L-Methionine [extracellular space] ⇌ H+ [cytosol] + L-Methionine [cytosol]

28. Sodium proton antiporter  HNA is 11
   Sodium [cytosol] + H+ [extracellular space] → H+ [cytosol] + Sodium [extracellular space]
   Genes: EIY89768_1 or EIY89920_1 or EIY90288_1 or EIY95143_1

29. Ammonia reversible transport
   Ammonium [extracellular space] ⇌ Ammonium [cytosol]
   Genes: none (spontaneous)

30. NMN permease
   NMN [extracellular space] → NMN [cytosol]
   Genes: EIY93482_1

31. L proline reversible transport via proton symport
   H+ [extracellular space] + L-Proline [extracellular space] ⇌ H+ [cytosol] + L-Proline [cytosol]
   Genes: EIY92126_1

32. SO4t4 2
   2 Sodium [extracellular space] + Sulfate [extracellular space] → 2 Sodium [cytosol] + Sulfate [cytosol]
   Genes: EIY97075_1

33. Spermidine transport out via proton antiport
   Spermidine [cytosol] + H+ [extracellular space] → H+ [cytosol] + Spermidine [extracellular space]

34. Succintate transport via proton symport (3 H)
   3 H+ [extracellular space] + Succinate [extracellular space] → 3 H+ [cytosol] + Succinate [cytosol]
   Genes: EIY89034_1

35. Succinate transport via proton symport
   H+ [extracellular space] + Succinate [extracellular space] ⇌ H+ [cytosol] + Succinate [cytosol]
   Genes: EIY89034_1

36. Uracil transport via facilated diffusion
   Uracil [extracellular space] ⇌ Uracil [cytosol]
   Genes: EIY90289_1

37. Uridine transport in via proton symport
   H+ [extracellular space] + Uridine [extracellular space] → H+ [cytosol] + Uridine [cytosol]
   Genes: EIY95547_1

38. Xanthosine transport in via proton symport
   H+ [extracellular space] + Xanthosine [extracellular space] ⇌ H+ [cytosol] + Xanthosine [cytosol]
   Genes: EIY95547_1

Genes: EIY91684_1, EIY91687_1, EIY94371_1, EIY89034_1, EIY95547_1, EIY96926_1, EIY93896_1, EIY91972_1, EIY91730_1, EIY92233_1, EIY94815_1, EIY95321_1, EIY95322_1, EIY89768_1, EIY89920_1, EIY90288_1, EIY95143_1, EIY93482_1, EIY92126_1, EIY97075_1, EIY90289_1

Subsystem: Transport, extracellular